Agrobacterium tumefaciens str. C58 SEED model (migp11/consistency-analysis): Leucine Degradation and HMG-CoA Metabolism
Organism: Agrobacterium fabrum str. C58
9 reactions and 10 genes.

1. (S)-3-Hydroxy-3-methylglutaryl-CoA hydro-lyase (rxn01504), EC 4.2.1.18
   HMG-CoA <=> H2O + 3-Methylglutaconyl-CoA  (cytosol)
   Genes: peg.3876

2. 3-Methylcrotonoyl-CoA:carbon-dioxide ligase (ADP-forming) (rxn02889), EC 6.4.1.4
   ATP + H2CO3 + Dimethylacryloyl-CoA <=> ADP + Phosphate + H+ + 3-Methylglutaconyl-CoA  (cytosol)
   Genes: (peg.3873) or (peg.3874)

3. L-Leucine:2-oxoglutarate aminotransferase (rxn00806), EC 2.6.1.6
   2-Oxoglutarate + L-Leucine <=> DL-Glutaminic acid + 4MOP  (cytosol)
   Genes: peg.1238

4. rxn07432, EC 1.2.4.4
   TPP + H+ + 4MOP => CO2 + 3-Methyl-1-hydroxybutyl-TPP  (cytosol)
   Genes: peg.3867 and peg.3868

5. rxn07433, EC 1.2.4.4
   Enzyme N6-(lipoyl)lysine + 3-Methyl-1-hydroxybutyl-TPP <=> TPP + S-(3-Methylbutanoyl)-dihydrolipoamide-E  (cytosol)
   Genes: peg.3867 and peg.3868

6. 3-methylbutanoyl-CoA:enzyme N6-(dihydrolipoyl)lysine (rxn06586), EC 2.3.1.168
   Enzyme N6-(dihydrolipoyl)lysine + Isovaleryl-CoA <=> CoA + S-(3-Methylbutanoyl)-dihydrolipoamide-E  (cytosol)
   Genes: peg.3866

7. 3-Methylbutanoyl-CoA:(acceptor) 2,3-oxidoreductase (rxn02866), EC 1.3.99.3
   FAD + Isovaleryl-CoA <=> FADH2 + Dimethylacryloyl-CoA  (cytosol)
   Genes: peg.3872

8. (S)-3-Hydroxy-3-methylglutaryl-CoA acetoacetate-lyase (rxn00991), EC 4.1.3.4
   HMG-CoA <=> Acetyl-CoA + Acetoacetate  (cytosol)
   Genes: peg.3875

9. Acetoacetate:CoA ligase (AMP-forming) (rxn00988), EC 6.2.1.16
   ATP + CoA + H+ + Acetoacetate => PPi + AMP + Acetoacetyl-CoA  (cytosol)
   Genes: peg.3628